Photosynthesis in an organism or community that the file does not name
Subsystem of bg11-EX_photon_e478.046-treatment_6h_39Context_Model (extrevaro/e-merlin), a genome-scale metabolic model of an organism or community that the file does not name. It holds 10 reactions and 87 genes.
The model file names no subsystems; reactions are grouped by the subsystem or pathway that their identifiers have in BiGG, VMH, KEGG or MetaCyc, so a group may be only a fragment of its pathway.

reaction | equation | compartment | EC | gene rule | PMID
Mehler reaction | H+ + NADPH + 0.5 O2 => H2O + NADP+ | cytosol | 1.6.3.2 | SGL_RS11685 and SGL_RS14955 | -
Succinate dehydrogenase (periplasm) | Plastoquinone [periplasm] + Succinate [cytosol] => Fumarate [cytosol] + Plastoquinol [periplasm] | several | - | SGL_RS06730 and SGL_RS08045 and SGL_RS15205 | -
Cytochrome c oxidase, synechocystis (2 protons) | 4 H+ [cytosol] + 2 Ferrocytochrome c6 [thylakoid lumen] + 0.5 O2 [thylakoid lumen] => 2 H+ [thylakoid lumen] + 2 Ferricytochrome c6 [thylakoid lumen] + H2O [thylakoid lumen] | several | - | (SGL_RS05540 and SGL_RS05545 and SGL_RS05550) or (SGL_RS05540 and SGL_RS05545 and SGL_RS09080) or (SGL_RS05540 and SGL_RS05550 and SGL_RS09075) or (SGL_RS05540 and SGL_RS09075 and SGL_RS09080) or (SGL_RS05545 and SGL_RS05550 and SGL_RS09865) or (SGL_RS05545 and SGL_RS09080 and SGL_RS09865) or (SGL_RS05550 and SGL_RS09075 and SGL_RS09865) or (SGL_RS09075 and SGL_RS09080 and SGL_RS09865) | -
Cyclic Electron Flow | 2 H+ [cytosol] + Plastoquinone [thylakoid lumen] + 2 Reduced ferredoxin [cytosol] => Plastoquinol [thylakoid lumen] + 2 Oxidized ferredoxin [cytosol] | several | - | SGL_RS06050 | -
Ferredoxin---NADP+ reductase | H+ + NADP+ + 2 Reduced ferredoxin <=> NADPH + 2 Oxidized ferredoxin | cytosol | 1.18.1.2 | (SGL_RS06260 and SGL_RS08960 and SGL_RS11630) or (SGL_RS08960 and SGL_RS10530 and SGL_RS11630) or (SGL_RS08960 and SGL_RS11630 and SGL_RS12135) or (SGL_RS08960 and SGL_RS11630 and SGL_RS13450) | -
Photosystem I (plastocyanin) | 2 Plastocyanin(Cu+) [thylakoid lumen] + 2 Oxidized ferredoxin [cytosol] + 2 Light [cytosol] => 2 Plastocyanin(Cu2+) [thylakoid lumen] + 2 Reduced ferredoxin [cytosol] | several | - | (SGL_RS02435 and SGL_RS02560 and SGL_RS02600 and SGL_RS03975 and SGL_RS04090 and SGL_RS06050 and SGL_RS06305 and SGL_RS06310 and SGL_RS09805 and SGL_RS09810 and SGL_RS09960 and SGL_RS11240 and SGL_RS12620 and SGL_RS12695 and SGL_RS17820 and SGL_RS17825) or (SGL_RS02435 and SGL_RS02560 and SGL_RS03975 and SGL_RS04090 and SGL_RS06050 and SGL_RS06305 and SGL_RS06310 and SGL_RS09805 and SGL_RS09810 and SGL_RS09960 and SGL_RS11240 and SGL_RS12620 and SGL_RS12695 and SGL_RS17240 and SGL_RS17820 and SGL_RS17825) | -
Cytochrome b6/f complex | 2 H+ [cytosol] + Plastoquinol [thylakoid lumen] + 2 Plastocyanin(Cu2+) [thylakoid lumen] => 4 H+ [thylakoid lumen] + Plastoquinone [thylakoid lumen] + 2 Plastocyanin(Cu+) [thylakoid lumen] | several | - | SGL_RS03465 and SGL_RS04660 and SGL_RS05230 and SGL_RS05235 and SGL_RS05240 and SGL_RS05245 and SGL_RS05250 and SGL_RS05875 and SGL_RS07315 and SGL_RS07320 and SGL_RS07605 and SGL_RS08580 and SGL_RS08585 and SGL_RS08590 and SGL_RS10475 and SGL_RS10620 and SGL_RS12650 and SGL_RS13200 and SGL_RS13205 and SGL_RS13610 and SGL_RS16365 and SGL_RS17175 and SGL_RS17600 and SGL_RS18155 | -
Cytochrome c oxidase, synechocystis (2 protons) | 4 H+ [cytosol] + 2 Plastocyanin(Cu+) [thylakoid lumen] + 0.5 O2 [thylakoid lumen] => 2 H+ [thylakoid lumen] + 2 Plastocyanin(Cu2+) [thylakoid lumen] + H2O [thylakoid lumen] | several | - | (SGL_RS05540 and SGL_RS05545 and SGL_RS05550) or (SGL_RS05540 and SGL_RS05545 and SGL_RS09080) or (SGL_RS05540 and SGL_RS05550 and SGL_RS09075) or (SGL_RS05540 and SGL_RS09075 and SGL_RS09080) or (SGL_RS05545 and SGL_RS05550 and SGL_RS09865) or (SGL_RS05545 and SGL_RS09080 and SGL_RS09865) or (SGL_RS05550 and SGL_RS09075 and SGL_RS09865) or (SGL_RS09075 and SGL_RS09080 and SGL_RS09865) | -
Photosystem II | 2 H+ [cytosol] + Plastoquinone [thylakoid lumen] + H2O [thylakoid lumen] + 2 Light [cytosol] => 2 H+ [thylakoid lumen] + Plastoquinol [thylakoid lumen] + 0.5 O2 [thylakoid lumen] | several | - | SGL_RS01910 and SGL_RS02070 and SGL_RS02635 and SGL_RS02645 and SGL_RS03265 and SGL_RS04440 and SGL_RS04525 and SGL_RS04530 and SGL_RS04535 and SGL_RS04540 and SGL_RS04545 and SGL_RS07325 and SGL_RS07800 and SGL_RS08090 and SGL_RS08200 and SGL_RS08205 and SGL_RS09330 and SGL_RS10440 and SGL_RS11645 and SGL_RS11735 and SGL_RS11935 and SGL_RS12880 and SGL_RS13125 and SGL_RS14050 and SGL_RS14825 and SGL_RS16825 and SGL_RS18130 | -
Cytochrome oxidase bd (plastocianine-8  2 protons) (lumen) | Plastoquinol + 0.5 O2 => Plastoquinone + H2O | thylakoid lumen | - | SGL_RS05010 and SGL_RS05015 | -

Genes: SGL_RS06050, SGL_RS03465, SGL_RS04660, SGL_RS05230, SGL_RS05235, SGL_RS05240, SGL_RS05245, SGL_RS05250, SGL_RS05875, SGL_RS07315, SGL_RS07320, SGL_RS07605, SGL_RS08580, SGL_RS08585, SGL_RS08590, SGL_RS10475, SGL_RS10620, SGL_RS12650, SGL_RS13200, SGL_RS13205, SGL_RS13610, SGL_RS16365, SGL_RS17175, SGL_RS17600, SGL_RS18155, SGL_RS05010, SGL_RS05015, SGL_RS06260, SGL_RS08960, SGL_RS11630, SGL_RS10530, SGL_RS12135, SGL_RS13450, SGL_RS01910, SGL_RS02070, SGL_RS02635, SGL_RS02645, SGL_RS03265, SGL_RS04440, SGL_RS04525, SGL_RS04530, SGL_RS04535, SGL_RS04540, SGL_RS04545, SGL_RS07325, SGL_RS07800, SGL_RS08090, SGL_RS08200, SGL_RS08205, SGL_RS09330, SGL_RS10440, SGL_RS11645, SGL_RS11735, SGL_RS11935, SGL_RS12880, SGL_RS13125, SGL_RS14050, SGL_RS14825, SGL_RS16825, SGL_RS18130, SGL_RS02435, SGL_RS02560, SGL_RS02600, SGL_RS03975, SGL_RS04090, SGL_RS06305, SGL_RS06310, SGL_RS09805, SGL_RS09810, SGL_RS09960, SGL_RS11240, SGL_RS12620, SGL_RS12695, SGL_RS17820, SGL_RS17825, SGL_RS17240, SGL_RS11685, SGL_RS14955, SGL_RS06730, SGL_RS08045, SGL_RS15205, SGL_RS05540, SGL_RS05545, SGL_RS05550, SGL_RS09080, SGL_RS09075, SGL_RS09865